One subsystem of Path2Models BMID000000140513, a genome-scale metabolic model of Sus scrofa: 1 reaction and 1 gene.
The model assigns no subsystems; reactions are grouped by the KEGG pathway of their KEGG reaction, so a group may be only a fragment of its pathway. Arrows are two-way because the pipeline did not curate directions.

1. L-Tryptophan decarboxy-lyase, EC 4.1.1.28
   H(+) + L-tryptophan zwitterion <-> CO(2) + tryptaminium  (intracellular)
   Genes: DDC

Subsystem: Indole alkaloid biosynthesis